A KEGG organism pathway
Organism: Nostoc sp. UHCC 0870 (Prokaryotes > Bacteria > Cyanobacteriota > Nostoc)
Derived from the reference map by orthology, which does not show that the pathway is active here.
Only part of this genome's gene assignments is listed here.

## Reaction sequence 1
1) beta-D-Glucose 6-phosphate => D-Glucono-1,5-lactone 6-phosphate. beta-D-Glucose 6-phosphate + NADP+ <=> D-Glucono-1,5-lactone 6-phosphate + NADPH + H+ (R02736, EC 1.1.1.363, 1.1.1.49). Catalysed by glucose-6-phosphate 1-dehydrogenase: zwf (L6494_19340). Alternatively: beta-D-Glucose 6-phosphate + NAD+ <=> D-Glucono-1,5-lactone 6-phosphate + NADH + H+ (R10907, EC 1.1.1.363). Catalysed by glucose-6-phosphate 1-dehydrogenase: zwf.
2) D-Glucono-1,5-lactone 6-phosphate => 6-Phospho-D-gluconate. D-Glucono-1,5-lactone 6-phosphate + H2O <=> 6-Phospho-D-gluconate (R02035, EC 3.1.1.31). Catalysed by 6-phosphogluconolactonase: pgl (L6494_12485).
3) 6-Phospho-D-gluconate => D-Ribulose 5-phosphate. 6-Phospho-D-gluconate + NADP+ <=> D-Ribulose 5-phosphate + CO2 + NADPH + H+ (R01528, EC 1.1.1.44). Catalysed by 6-phosphogluconate dehydrogenase: gndA (L6494_14340). Alternatively: 6-Phospho-D-gluconate + NAD+ <=> D-Ribulose 5-phosphate + CO2 + NADH + H+ (R10221, EC 1.1.1.343). Catalysed by 6-phosphogluconate dehydrogenase: gndA.

## Reaction sequence 2 (genes listed for only part of it)
1) Pyruvate + Thiamin diphosphate => 2-(alpha-Hydroxyethyl)thiamine diphosphate. Pyruvate + Thiamin diphosphate <=> 2-(alpha-Hydroxyethyl)thiamine diphosphate + CO2 (R00014, EC 1.2.4.1). Catalysed by pyruvate dehydrogenase E1 component subunit alpha: pdhA (L6494_23000).
2) 2-(alpha-Hydroxyethyl)thiamine diphosphate + Enzyme N6-(lipoyl)lysine <=> [Dihydrolipoyllysine-residue acetyltransferase] S-acetyldihydrolipoyllysine + Thiamin diphosphate (R03270, EC 1.2.4.1). Catalysed by pyruvate dehydrogenase E1 component subunit alpha: pdhA.
3) [Dihydrolipoyllysine-residue acetyltransferase] S-acetyldihydrolipoyllysine => Acetyl-CoA + Enzyme N6-(dihydrolipoyl)lysine. Reaction R02569.
- Alternative to steps 1-3: Pyruvate => Acetyl-CoA. Pyruvate + CoA + NAD+ <=> Acetyl-CoA + CO2 + NADH + H+ (R00209, EC 1.2.1.104). Catalysed by pyruvate dehydrogenase E1 component subunit alpha: pdhA; dihydrolipoyl dehydrogenase: lpdA (L6494_23925). Alternatively: 2 Reduced ferredoxin + Acetyl-CoA + CO2 + 2 H+ <=> 2 Oxidized ferredoxin + Pyruvate + CoA (R01196, EC 1.2.7.1). Catalysed by pyruvate-ferredoxin/flavodoxin oxidoreductase: nifJ (L6494_07195). Alternatively: Pyruvate + CoA + Oxidized flavodoxin <=> Acetyl-CoA + CO2 + Reduced flavodoxin (R10866, EC 1.2.8.1). Catalysed by pyruvate-ferredoxin/flavodoxin oxidoreductase: nifJ.
4) Enzyme N6-(dihydrolipoyl)lysine => Enzyme N6-(lipoyl)lysine. Enzyme N6-(dihydrolipoyl)lysine + NAD+ <=> Enzyme N6-(lipoyl)lysine + NADH + H+ (R07618, EC 1.8.1.4). Catalysed by dihydrolipoyl dehydrogenase: lpdA.

## Reaction sequence 3
1) Phosphoenolpyruvate + CO2 => Oxaloacetate. Orthophosphate + Oxaloacetate <=> H2O + Phosphoenolpyruvate + CO2 (R00345, EC 4.1.1.31). Catalysed by phosphoenolpyruvate carboxylase: ppc (L6494_00110).
2) Oxaloacetate <=> (S)-Malate. (S)-Malate + NAD+ <=> Oxaloacetate + NADH + H+ (R00342, EC 1.1.1.37). Catalysed by malate dehydrogenase: mdh (L6494_20465).

## Reaction sequence 4 (genes listed for only part of it)
1) CO2 + D-Ribulose 1,5-bisphosphate => 3-Phospho-D-glycerate. D-Ribulose 1,5-bisphosphate + CO2 + H2O <=> 2 3-Phospho-D-glycerate (R00024, EC 4.1.1.39). Catalysed by ribulose-bisphosphate carboxylase small chain: L6494_18030.
2) 3-Phospho-D-glycerate <=> 3-Phospho-D-glyceroyl phosphate. Reaction R01512.
3) 3-Phospho-D-glyceroyl phosphate <=> D-Glyceraldehyde 3-phosphate. D-Glyceraldehyde 3-phosphate + Orthophosphate + NAD+ <=> 3-Phospho-D-glyceroyl phosphate + NADH + H+ (R01061, EC 1.2.1.12). Catalysed by glyceraldehyde 3-phosphate dehydrogenase (phosphorylating): gap (L6494_27000).
4) D-Glyceraldehyde 3-phosphate <=> Glycerone phosphate (R01015, EC 5.3.1.1). Catalysed by triosephosphate isomerase (TIM): tpiA (L6494_14965).
5) D-Glyceraldehyde 3-phosphate + Glycerone phosphate <=> D-Fructose 1,6-bisphosphate. D-Fructose 1,6-bisphosphate <=> Glycerone phosphate + D-Glyceraldehyde 3-phosphate (R01068, EC 4.1.2.13). Catalysed by fructose-bisphosphate aldolase, class II: fba (L6494_19160); fructose-bisphosphate aldolase, class I: L6494_03435.
6) D-Fructose 1,6-bisphosphate => D-Fructose 6-phosphate. D-Fructose 1,6-bisphosphate + H2O <=> D-Fructose 6-phosphate + Orthophosphate (R00762, EC 3.1.3.11). Catalysed by fructose-1,6-bisphosphatase I: fbp (L6494_19350); fructose-1,6-bisphosphatase II / sedoheptulose-1,7-bisphosphatase: glpX (L6494_20550).
7) D-Fructose 6-phosphate + D-Glyceraldehyde 3-phosphate <=> D-Erythrose 4-phosphate + D-Xylulose 5-phosphate. Reaction R01067.
8) D-Erythrose 4-phosphate + Glycerone phosphate => Sedoheptulose 1,7-bisphosphate. Sedoheptulose 1,7-bisphosphate <=> Glycerone phosphate + D-Erythrose 4-phosphate (R01829, EC 4.1.2.13). Catalysed by fructose-bisphosphate aldolase, class II: fba; fructose-bisphosphate aldolase, class I: L6494_03435.
9) From the product of step 7: D-Erythrose 4-phosphate + D-Fructose 6-phosphate <=> Sedoheptulose 7-phosphate + D-Glyceraldehyde 3-phosphate. Reaction R08575.
10) From the product of step 8: Sedoheptulose 1,7-bisphosphate => Sedoheptulose 7-phosphate. Sedoheptulose 1,7-bisphosphate + H2O <=> Sedoheptulose 7-phosphate + Orthophosphate (R01845, EC 3.1.3.11, 3.1.3.37). Catalysed by fructose-1,6-bisphosphatase II / sedoheptulose-1,7-bisphosphatase: glpX.
11) Sedoheptulose 7-phosphate + D-Glyceraldehyde 3-phosphate <=> D-Ribose 5-phosphate + D-Xylulose 5-phosphate. Reaction R01641.
12) D-Ribose 5-phosphate <=> D-Ribulose 5-phosphate (R01056, EC 5.3.1.6). Catalysed by ribose 5-phosphate isomerase A: rpiA (L6494_16115).
13) From the product of step 11: D-Xylulose 5-phosphate <=> D-Ribulose 5-phosphate. Reaction R01529.
14) D-Ribulose 5-phosphate => D-Ribulose 1,5-bisphosphate. Reaction R01523.

## Reaction sequence 5 (genes listed for only part of it)
1) Glycerone phosphate <=> D-Glyceraldehyde 3-phosphate. Reaction R01015 (tpiA), as in step 4 of reaction sequence 4.
2) D-Glyceraldehyde 3-phosphate <=> 3-Phospho-D-glyceroyl phosphate. Reaction R01061 (gap), as in step 3 of reaction sequence 4.
3) 3-Phospho-D-glyceroyl phosphate <=> 3-Phospho-D-glycerate. Reaction R01512.
4) 3-Phospho-D-glycerate <=> 2-Phospho-D-glycerate. 2-Phospho-D-glycerate <=> 3-Phospho-D-glycerate (R01518, EC 5.4.2.12). Catalysed by 2,3-bisphosphoglycerate-independent phosphoglycerate mutase: gpmI (L6494_03845).
5) 2-Phospho-D-glycerate <=> Phosphoenolpyruvate. 2-Phospho-D-glycerate <=> Phosphoenolpyruvate + H2O (R00658, EC 4.2.1.11). Catalysed by enolase 1/2/3: eno (L6494_21590).
6) Phosphoenolpyruvate => Pyruvate. Reaction R00200.

## Reaction sequence 6 (genes listed for only part of it)
1) Glycine + Lipoylprotein => [Protein]-S8-aminomethyldihydrolipoyllysine + CO2. Reaction R03425.
2) [Protein]-S8-aminomethyldihydrolipoyllysine + Tetrahydrofolate <=> Dihydrolipoylprotein + 5,10-Methylenetetrahydrofolate + Ammonia (R04125, EC 2.1.2.10). Catalysed by glycine cleavage system T protein (aminomethyltransferase): gcvT (L6494_06720).
3) Dihydrolipoylprotein => Lipoylprotein. Dihydrolipoylprotein + NAD+ <=> Lipoylprotein + NADH + H+ (R03815, EC 1.8.1.4). Catalysed by dihydrolipoyl dehydrogenase: lpdA.
4) From the substrate of step 2: Glycine + Tetrahydrofolate => Ammonia + 5,10-Methylenetetrahydrofolate. Glycine + Tetrahydrofolate + NAD+ <=> 5,10-Methylenetetrahydrofolate + Ammonia + CO2 + NADH + H+ (R01221, EC 1.4.1.27). Catalysed by dihydrolipoyl dehydrogenase: lpdA; glycine cleavage system T protein (aminomethyltransferase): gcvT; glycine cleavage system H protein: gcvH (L6494_06725).

## Further reactions
- Acetyl-CoA => Malonyl-CoA. ATP + Acetyl-CoA + HCO3- <=> ADP + Orthophosphate + Malonyl-CoA (R00742, EC 6.4.1.2). Catalysed by acetyl-CoA carboxylase, biotin carboxylase subunit: accC (L6494_15355); acetyl-CoA carboxylase carboxyl transferase subunit beta: accD (L6494_04970); acetyl-CoA carboxylase biotin carboxyl carrier protein: accB (L6494_25665).
- Succinate <=> Fumarate. Quinone + Succinate <=> Hydroquinone + Fumarate (R02164, EC 1.3.5.1). Catalysed by succinate dehydrogenase flavoprotein subunit: L6494_19455.
- D-Ribulose 1,5-bisphosphate => 2-Phosphoglycolate + 3-Phospho-D-glycerate. D-Ribulose 1,5-bisphosphate + Oxygen <=> 3-Phospho-D-glycerate + 2-Phosphoglycolate (R03140, EC 4.1.1.39). Catalysed by ribulose-bisphosphate carboxylase small chain: L6494_18030.
- Glyoxylate + L-Glutamate => 2-Oxoglutarate + Glycine. Glycine + 2-Oxoglutarate <=> Glyoxylate + L-Glutamate (R00372, EC 2.6.1.44). Catalysed by alanine-glyoxylate transaminase / serine-glyoxylate transaminase / serine-pyruvate transaminase: L6494_25615.
- Glyoxylate => Glycine. L-Alanine + Glyoxylate <=> Pyruvate + Glycine (R00369, EC 2.6.1.44). Catalysed by alanine-glyoxylate transaminase / serine-glyoxylate transaminase / serine-pyruvate transaminase: L6494_25615.
- L-Serine + Glyoxylate <=> Hydroxypyruvate + Glycine (R00588, EC 2.6.1.45). Catalysed by alanine-glyoxylate transaminase / serine-glyoxylate transaminase / serine-pyruvate transaminase: L6494_25615.
- Acetate => Acetyl-CoA. ATP + Acetate + CoA <=> AMP + Diphosphate + Acetyl-CoA (R00235, EC 6.2.1.1). Catalysed by acetyl-CoA synthetase: acs (L6494_23650).
- 10-Formyltetrahydrofolate => 5,10-Methenyltetrahydrofolate. 5,10-Methenyltetrahydrofolate + H2O <=> 10-Formyltetrahydrofolate + H+ (R01655, EC 3.5.4.9). Catalysed by methylenetetrahydrofolate dehydrogenase (NADP+) / methenyltetrahydrofolate cyclohydrolase: folD (L6494_12265).
- 5,10-Methenyltetrahydrofolate => 5,10-Methylenetetrahydrofolate. 5,10-Methylenetetrahydrofolate + NADP+ <=> 5,10-Methenyltetrahydrofolate + NADPH (R01220, EC 1.5.1.5). Catalysed by methylenetetrahydrofolate dehydrogenase (NADP+) / methenyltetrahydrofolate cyclohydrolase: folD.
- Citrate <=> Isocitrate (R01324, EC 4.2.1.3). Catalysed by aconitate hydratase 2 / 2-methylisocitrate dehydratase: acnB (L6494_25295).
- (Z)-But-2-ene-1,2,3-tricarboxylate <=> (2S,3R)-3-Hydroxybutane-1,2,3-tricarboxylate. (2S,3R)-3-Hydroxybutane-1,2,3-tricarboxylate <=> (Z)-But-2-ene-1,2,3-tricarboxylate + H2O (R04425, EC 4.2.1.99). Catalysed by aconitate hydratase 2 / 2-methylisocitrate dehydratase: acnB.
- 2-Oxoglutarate => Succinyl-CoA. 2-Oxoglutarate + CoA + NAD+ <=> Succinyl-CoA + CO2 + NADH + H+ (R08549, EC 1.2.1.105). Catalysed by dihydrolipoyl dehydrogenase: lpdA.
- L-Serine => Ammonia + Pyruvate. L-Serine <=> Pyruvate + Ammonia (R00220, EC 4.3.1.19). Catalysed by threonine dehydratase: ilvA (L6494_19620).
- Formaldehyde => Formate. S-Formylglutathione + H2O <=> Formate + Glutathione (R00527, EC 3.1.2.12). Catalysed by S-formylglutathione hydrolase: fghA (L6494_10055).

This pathway is Carbon metabolism - Nostoc sp. UHCC 0870.
KEGG pathway nosc01200
Class: Pathway map

## Modules complete in this genome
- Citrate cycle, first carbon oxidation, oxaloacetate => 2-oxoglutarate (M00010)
- Pentose phosphate pathway, oxidative phase, glucose-6P => ribulose-5P (M00006)
- Glycolysis (Embden-Meyerhof pathway), glucose => pyruvate (M00001)
- Pentose phosphate pathway, non-oxidative phase, fructose-6P => ribose-5P (M00007)
- CAM (Crassulacean acid metabolism), dark (M00168)
- Pyruvate oxidation, pyruvate => acetyl-CoA (M00307)
